Selenocompound metabolism - Mycobacterium tuberculosis BT2
KEGG pathway mtuu00450
Organism: Mycobacterium tuberculosis BT2 (Prokaryotes > Bacteria > Actinomycetota > Mycobacterium)
Projected from a reference pathway through KEGG orthologs, so not all of it need apply to this organism.
Class: Metabolism > Metabolism of other amino acids

[Reactions]
- L-Selenocysteine => L-Alanine + Hydrogen selenide. L-Selenocysteine + Reduced acceptor <=> Hydrogen selenide + L-Alanine + Acceptor (R03599, EC 4.4.1.16). Catalysed by cysteine desulfurase / selenocysteine lyase: csd (HKBT2_1565).
- Selenate => Adenylyl selenate. ATP + Selenate <=> Diphosphate + Adenylyl selenate (R04929, EC 2.7.7.4). Catalysed by bifunctional enzyme CysN/CysC: cysN (HKBT2_1372); sulfate adenylyltransferase subunit 2: cysD (HKBT2_1371).
- L-Selenocysteine => L-Selenocystathionine. O-Phosphorylhomoserine + L-Selenocysteine <=> L-Selenocystathionine + Orthophosphate (R04944, EC 2.5.1.48). Catalysed by cystathionine gamma-synthase: metB (HKBT2_1145).
- L-Selenocystathionine => Selenohomocysteine. L-Selenocystathionine + H2O <=> Selenohomocysteine + Ammonia + Pyruvate (R04941, EC 4.4.1.13). Catalysed by cysteine-S-conjugate beta-lyase: HKBT2_0080, HKBT2_2416.
- Selenohomocysteine => L-Selenomethionine. Selenohomocysteine + 5-Methyltetrahydropteroyltri-L-glutamate <=> L-Selenomethionine + Tetrahydropteroyltri-L-glutamate (R09365, EC 2.1.1.13, 2.1.1.14). Catalysed by 5-methyltetrahydrofolate--homocysteine methyltransferase: metH (HKBT2_2243); 5-methyltetrahydropteroyltriglutamate--homocysteine methyltransferase: HKBT2_1206.
- L-Selenomethionine => Selenomethionyl-tRNA(Met). ATP + L-Selenomethionine + tRNA(Met) <=> AMP + Diphosphate + Selenomethionyl-tRNA(Met) (R04773, EC 6.1.1.10). Catalysed by methionyl-tRNA synthetase: metS (HKBT2_1064).
- L-Selenocysteine => L-Selenocystathionine. O-Succinyl-L-homoserine + L-Selenocysteine <=> L-Selenocystathionine + Succinate (R04946, EC 2.5.1.48). Catalysed by cystathionine gamma-synthase: metB.
- Selenite => Hydrogen selenide. Hydrogen selenide + 3 NADP+ + 3 H2O <=> Selenite + 3 NADPH + 5 H+ (R03596, EC 1.8.1.9). Catalysed by thioredoxin reductase (NADPH): trxB1 (HKBT2_1574), trxB2 (HKBT2_4139).
- Methylselenic acid => Methaneselenol. 2 NADPH + 2 H+ + Methylselenic acid <=> 2 NADP+ + 2 H2O + Methaneselenol (R09372, EC 1.8.1.9). Catalysed by thioredoxin reductase (NADPH): trxB1, trxB2.
